Path2Models BMID000000140380: Amino sugar and nucleotide sugar metabolism
Organism: Prochlorococcus marinus (strain MIT 9211)
29 reactions and 24 genes.
The model assigns no subsystems; reactions are grouped by the KEGG pathway of their KEGG reaction, so a group may be only a fragment of its pathway. Arrows are two-way because the pipeline did not curate directions.

1. UDP-glucuronate 4-epimerase, EC 5.1.3.6
   UDP-alpha-D-galacturonate <=> UDP-alpha-D-glucuronate(3-)  (intracellular)
   Genes: P9211_12841

2. UDP-glucose:NAD+ 6-oxidoreductase, EC 1.1.1.22
   H2O + UDP-D-glucose(2-) + 2 NAD(+) <=> 3 H(+) + 2 NADH(2-) + UDP-alpha-D-glucuronate(3-)  (intracellular)
   Genes: P9211_03421

3. UDP-N-acetylmuramate:NADP+ oxidoreductase, EC 1.1.1.158
   H(+) + NADH(2-) + UDP-N-acetyl-3-O-(1-carboxylatovinyl)-alpha-D-glucosamine <=> UDP-N-acetyl-alpha-D-muramate + NAD(+)  (intracellular)
   Genes: P9211_00211

4. UDP-N-acetylmuramate:NADP+ oxidoreductase, EC 1.1.1.158
   H(+) + UDP-N-acetyl-3-O-(1-carboxylatovinyl)-alpha-D-glucosamine + NADPH <=> NADP(+) + UDP-N-acetyl-alpha-D-muramate  (intracellular)
   Genes: P9211_00211

5. N-Acetyl-D-glucosamine-6-phosphate amidohydrolase, EC 3.5.1.25
   H2O + N-acetyl-D-glucosamine 6-phosphate <=> acetate + 2-ammonio-2-deoxy-D-glucopyranose 6-phosphate(1-)  (intracellular)
   Genes: P9211_01851

6. L-glutamine:D-fructose-6-phosphate isomerase (deaminating), EC 2.6.1.16
   L-glutamine zwitterion + beta-D-fructofuranose 6-phosphate(2-) <=> 2-ammonio-2-deoxy-D-glucopyranose 6-phosphate(1-) + L-glutamate  (intracellular)
   Genes: P9211_17311

7. D-Glucosamine 1-phosphate 1,6-phosphomutase, EC 5.4.2.10, 5.4.2.2
   alpha-D-glucosamine 1-phosphate(1-) <=> 2-ammonio-2-deoxy-D-glucopyranose 6-phosphate(1-)  (intracellular)
   Genes: P9211_02651

8. D-glucosamine-6-phosphate aminohydrolase (ketol isomerizing), EC 3.5.99.6
   H2O + 2-ammonio-2-deoxy-D-glucopyranose 6-phosphate(1-) <=> NH4(+) + beta-D-fructofuranose 6-phosphate(2-)  (intracellular)
   Genes: P9211_17311

9. alpha-D-Glucose 6-phosphate ketol-isomerase, EC 5.3.1.9
   beta-D-fructofuranose 6-phosphate(2-) <=> alpha-D-glucose 6-phosphate(2-)  (intracellular)
   Genes: P9211_08741

10. alpha-D-Glucose 1-phosphate 1,6-phosphomutase, EC 5.4.2.10, 5.4.2.2, 5.4.2.5, 5.4.2.6, 5.4.2.8
   alpha-D-glucose 6-phosphate(2-) <=> alpha-D-glucose 1-phosphate(2-)  (intracellular)
   Genes: P9211_00861

11. CTP:alpha-D-glucose-1-phosphate cytidylyltransferase, EC 2.7.7.33
   H(+) + diphosphate(3-) + CDP-D-glucose(2-) <=> H(+) + CTP(3-) + alpha-D-glucose 1-phosphate(2-)  (intracellular)
   Genes: P9211_12931

12. CTP:N-acetylneuraminate cytidylyltransferase, EC 2.7.7.43
   H(+) + diphosphate(3-) + CMP-N-acetyl-beta-neuraminate <=> N-acetylneuraminate + CTP(3-)  (intracellular)
   Genes: P9211_12421 or P9211_12871

13. phosphoenolpyruvate:N-acetyl-D-mannosamine C-(1-carboxyvinyl)transferase (phosphate-hydrolysing, 2-carboxy-2-oxoethyl-forming), EC 2.5.1.56, 4.1.3.19
   H2O + N-acetyl-alpha-D-mannosamine + phosphoenolpyruvate <=> N-acetylneuraminate + phosphate  (intracellular)
   Genes: P9211_12451

14. CTP:N-glycoloylneuraminate cytidylyltransferase, EC 2.7.7.43
   H(+) + diphosphate(3-) + CMP-N-glycoloyl-beta-neuraminate(2-) <=> N-glycoloylneuraminate + CTP(3-)  (intracellular)
   Genes: P9211_12421 or P9211_12871

15. ATP:alpha-D-glucose-1-phosphate adenylyltransferase, EC 2.7.7.27
   H(+) + ATP + alpha-D-glucose 1-phosphate(2-) <=> diphosphate(3-) + ADP-D-glucose  (intracellular)
   Genes: P9211_09931

16. GTP:alpha-D-mannose-1-phosphate guanylyltransferase, EC 2.7.7.13
   H(+) + GTP + alpha-D-mannose 1-phosphate(2-) <=> diphosphate(3-) + GDP-alpha-D-mannose  (intracellular)
   Genes: P9211_01681 or P9211_17301

17. GDP:D-mannose-1-phosphate guanylyltransferase, EC 2.7.7.22
   H(+) + GDP-alpha-D-mannose + phosphate <=> H(+) + GDP(2-) + alpha-D-mannose 1-phosphate(2-)  (intracellular)
   Genes: P9211_01681 or P9211_17301

18. UTP:N-acetyl-alpha-D-glucosamine-1-phosphate uridylyltransferase, EC 2.7.7.23
   H(+) + diphosphate(3-) + UDP-N-acetyl-alpha-D-glucosamine(2-) <=> H(+) + UTP (3-) + N-acetyl-alpha-D-glucosamine 1-phosphate(2-)  (intracellular)
   Genes: P9211_10391

19. Acetyl-CoA:D-glucosamine-1-phosphate N-acetyltransferase, EC 2.3.1.157
   H(+) + CoA + N-acetyl-alpha-D-glucosamine 1-phosphate(2-) <=> acetyl-CoA(4-) + alpha-D-glucosamine 1-phosphate(1-)  (intracellular)
   Genes: P9211_10391

20. acetyl-CoA:D-glucosamine-6-phosphate N-acetyltransferase, EC 2.3.1.4
   H(+) + CoA + N-acetyl-D-glucosamine 6-phosphate <=> acetyl-CoA(4-) + 2-ammonio-2-deoxy-D-glucopyranose 6-phosphate(1-)  (intracellular)
   Genes: P9211_01851

21. ATP:alpha-D-glucose 6-phosphotransferase, EC 2.7.1.1, 2.7.1.2
   H(+) + alpha-D-glucose 6-phosphate(2-) + ADP <=> ATP + alpha-D-glucose  (intracellular)
   Genes: P9211_10541 or P9211_10611

22. Polyphosphate:D-glucose 6-phosphotransferase, EC 2.7.1.63
   an oligophosphate + alpha-D-glucose <=> an oligophosphate + alpha-D-glucose 6-phosphate(2-)  (intracellular)
   Genes: P9211_10541 or P9211_10611

23. ATP:D-fructose 6-phosphotransferase, EC 2.7.1.1, 2.7.1.4
   H(+) + ADP + beta-D-fructofuranose 6-phosphate(2-) <=> beta-D-fructofuranose + ATP  (intracellular)
   Genes: P9211_17531

24. UDP-6-sulfo-6-deoxyglucose sulfohydrolase, EC 3.13.1.1
   H2O + UDP-alpha-D-6-sulfoquinovose <=> UDP-D-glucose(2-) + HSO(3)(-)  (intracellular)
   Genes: P9211_17921

25. UDP-glucose 4-epimerase, EC 5.1.3.2
   UDP-D-glucose(2-) <=> UDP-alpha-D-galactose  (intracellular)
   Genes: P9211_12831

26. Phosphoenolpyruvate:UDP-N-acetyl-D-glucosamine 1-carboxyvinyl-transferase, EC 2.5.1.7
   UDP-N-acetyl-alpha-D-glucosamine(2-) + phosphoenolpyruvate <=> UDP-N-acetyl-3-O-(1-carboxylatovinyl)-alpha-D-glucosamine + phosphate  (intracellular)
   Genes: P9211_13481

27. N-acetylmuramate 6-phosphate hydro-lyase (N-acetyl-D-glucosamine 6-phosphate forming), EC 4.2.1.126
   (R)-lactate + N-acetyl-D-glucosamine 6-phosphate <=> N-acetyl-beta-muramate 6-phosphate + H2O  (intracellular)
   Genes: P9211_08691

28. CDPglucose 4,6-hydro-lyase, EC 4.2.1.45
   CDP-4-dehydro-6-deoxy-D-glucose(2-) + H2O <=> CDP-D-glucose(2-)  (intracellular)
   Genes: P9211_12911

29. phosphoenolpyruvate:N-acetyl-D-mannosamine-6-phosphate C-(1-carboxyvinyl)transferase (phosphate-hydrolysing, 2-carboxy-2-oxoethyl-forming), EC 2.5.1.56, 2.5.1.57
   N-acetyl-D-mannosamine-6-phosphate + H2O + phosphoenolpyruvate <=> N-acetylneuraminate-9-phosphate + phosphate  (intracellular)
   Genes: P9211_12451